Pentose phosphate pathway in an organism or community that the file does not name
Subsystem of SRR9219929.asm1 (Gibbons-Lab/2021_microbiome_course_data), a genome-scale metabolic model of an organism or community that the file does not name. It holds 15 reactions and 21 genes.
The model file names no subsystems; reactions are grouped by the subsystem or pathway that their identifiers have in BiGG, VMH, KEGG or MetaCyc, so a group may be only a fragment of its pathway.

- D-Glucose 6-phosphate + NADP+ ⇌ 6-phospho-D-glucono-1,5-lactone + H+ + NADPH in the cytosol. Glucose 6-phosphate dehydrogenase (EC 1.1.1.363, 1.1.1.49), no gene assigned. Rhea 15841, 15842; KEGG R00835; MetaNetX MNXR99907.
- 6-phospho-D-glucono-1,5-lactone + H2O → 6-Phospho-D-gluconate + H+ in the cytosol. 6-phosphogluconolactonase (EC 3.1.1.31), encoded by k141_126_21 or k141_188_13. Rhea 12556, 12557; KEGG R02035; MetaNetX MNXR102539.
- 6-Phospho-D-gluconate → 2-Dehydro-3-deoxy-D-gluconate 6-phosphate + H2O in the cytosol. 6-phosphogluconate dehydratase (EC 4.2.1.12), encoded by k141_168_13 or k141_42_25. Rhea 17277, 17278; KEGG R02036; MetaNetX MNXR97898.
- 2-Dehydro-3-deoxy-D-gluconate 6-phosphate → Glyceraldehyde 3-phosphate + Pyruvate in the cytosol. 2-dehydro-3-deoxy-phosphogluconate aldolase (EC 4.1.2.14, 4.1.2.55), encoded by k141_236_17 or k141_27_19. Rhea 17089, 17090; KEGG R05605; MetaNetX MNXR97897.
- Glyceraldehyde 3-phosphate + Sedoheptulose 7-phosphate ⇌ D-Erythrose 4-phosphate + D-Fructose 6-phosphate in the cytosol. Transaldolase (EC 2.2.1.2), encoded by k141_173_120. Rhea 17053, 17054; KEGG R01827; MetaNetX MNXR104715.
- Sedoheptulose 1,7-bisphosphate ⇌ Dihydroxyacetone phosphate + D-Erythrose 4-phosphate in the cytosol. Sedoheptulose 1,7-bisphosphate D-glyceraldehyde-3-phosphate-lyase (EC 4.1.2.13), encoded by k141_352_12. Rhea 30167, 30168; KEGG R01829; MetaNetX MNXR99461.
- D-Erythrose 4-phosphate + D-Xylulose 5-phosphate ⇌ D-Fructose 6-phosphate + Glyceraldehyde 3-phosphate in the cytosol. Transketolase (EC 2.2.1.1), encoded by k141_173_121 or k141_173_122 or (k141_173_121 and k141_173_122). Rhea 27626, 27627; KEGG R01830; MetaNetX MNXR104869.
- Alpha-D-Ribose 5-phosphate + D-Xylulose 5-phosphate ⇌ Glyceraldehyde 3-phosphate + Sedoheptulose 7-phosphate in the cytosol. Transketolase (EC 2.2.1.1), encoded by k141_173_121 or k141_173_122 or (k141_173_121 and k141_173_122). MetaNetX MNXR104868.
- ATP + Sedoheptulose 7-phosphate → ADP + H+ + Sedoheptulose 1,7-bisphosphate in the cytosol. Phosphofructokinase (s7p) (EC 2.7.1.11), encoded by k141_168_30 or k141_173_115 or k141_280_39 or (k141_165_33 and k141_168_30). Rhea 31443, 31444; KEGG R01843; MetaNetX MNXR102510.
- H2O + Sedoheptulose 1,7-bisphosphate → Phosphate + Sedoheptulose 7-phosphate in the cytosol. Sedoheptulose-bisphosphatase (EC 3.1.3.11, 3.1.3.37), encoded by k141_306_40. Rhea 17461, 17462; KEGG R01845; MetaNetX MNXR104279.
- D-Glucose 6-phosphate ⇌ Beta D glucose 6 phosphate in the cytosol. Glucose 6 phosphate isomerase (EC 5.1.3.15, 5.3.1.9), encoded by k141_354_19. MetaNetX MNXR99909.
- 2-deoxy-alpha-D-ribose 1-phosphate → 2-Deoxy-D-ribose 5-phosphate + 2 H+ in the cytosol. PPM2_2, encoded by k141_402_20.
- Alpha-D-Ribose 5-phosphate ⇌ D-Ribulose 5-phosphate in the cytosol. Ribose-5-phosphate isomerase (EC 5.3.1.6), encoded by k141_165_4. MetaNetX MNXR104084.
- D-Ribulose 5-phosphate ⇌ D-Xylulose 5-phosphate in the cytosol. Ribulose 5-phosphate 3-epimerase (EC 5.1.3.1), encoded by k141_102_28 or k141_173_39. Rhea 13677, 13678; KEGG R01529; MetaNetX MNXR104083.
- Phosphate + D-Xylulose 5-phosphate → Acetyl phosphate + Glyceraldehyde 3-phosphate + H2O in the cytosol. Phosphoketolase (xylulose-5-phosphate utilizing), encoded by k141_66_4.